One subsystem of BiGGr 562_19642, a genome-scale metabolic model of Escherichia coli (genome 562.19642): 5 reactions and 4 genes.
The model file names no subsystems; reactions are grouped by the subsystem or pathway that their identifiers have in BiGG, VMH, KEGG or MetaCyc, so a group may be only a fragment of its pathway.

- ATP(4-) + D-glycerate → 3-phosphonato-D-glycerate(3-) + ADP(3-) + hydron in the cytosol. glycerate kinase (EC 2.7.1.31), encoded by KEBJDGKG_00503.
- 2 glyoxylate + hydron → 2-hydroxy-3-oxopropanoate + CO2 in the cytosol. glyoxalate carboligase (EC 4.1.1.47), encoded by KEBJDGKG_00497.
- glyoxylate + hydron + NADH(2-) → glycolate + NAD(1-) in the cytosol. Glycolate dehydrogenase (NAD) (EC 1.1.1.26, 1.1.1.29, 1.1.1.79), encoded by KEBJDGKG_03777 or KEBJDGKG_01106.
- glyoxylate + hydron + NADPH(4-) → glycolate + NADP(3-) in the cytosol. Glycolate dehydrogenase (NADP) (EC 1.1.1.79), encoded by KEBJDGKG_01106 or KEBJDGKG_03777.
- dehydroglycinate + H2O + hydron → glyoxylate + ammonium in the cytosol. Dehydroglycine Hydratase, spontaneous (no gene).

Subsystem: Glyoxylate Metabolism